Path2Models BMID000000142000: Reactions with no subsystem (part 4 of 4)
Organism: Lactobacillus ruminis (strain ATCC 27782 / RF3)
484 reactions and 279 genes.

- ditrans,octacis-undecaprenyl phosphate + UDP-N-acetylmuramoyl-L-alanyl-γ-D-glutamyl-L-lysyl-D-alanine ⇌ N-acetylmuramoyl-L-alanyl-γ-D-glutamyl-L-lysyl- D-alanyl-diphosphoundecaprenol + UMP(2-) in the intracellular. MNXR37391_i (EC 2.7.8.13), encoded by MetaCyc_GJVX_1347_MONOMER.
- UMP(2-) + H2O ⇌ uridine + phosphate in the intracellular. RXN-14025, no gene assigned.
- H(+) + 2 H(+) + UMP(2-) + 2 phosphate ⇌ UTP (3-) + 2 H2O in the intracellular. MNXR14429_i (EC 3.1.3.2, 3.6.1.29, 3.6.1.5), no gene assigned.
- H2O + an oxidized flavodoxin + dUTP(3-) ⇌ UTP (3-) + a reduced flavodoxin in the intracellular. MNXR24364_i, no gene assigned.
- H2O + dCTP(3-) + an oxidized flavodoxin ⇌ a reduced flavodoxin + CTP(3-) in the intracellular. MNXR24363_i, no gene assigned.
- H2O + dGTP(3-) + an oxidized flavodoxin ⇌ a reduced flavodoxin + GTP in the intracellular. MNXR24366_i, no gene assigned.
- H2O + dATP + an oxidized flavodoxin ⇌ ATP + a reduced flavodoxin in the intracellular. MNXR24365_i, no gene assigned.
- 2 H2O + CTP(3-) ⇌ H(+) + 2 H(+) + CMP + 2 phosphate in the intracellular. MNXR9881_i (EC 3.6.1.5), no gene assigned.
- UDP-N-acetyl-alpha-D-glucosamine(2-) + ditrans,octacis-undecaprenyl phosphate ⇌ N-acetyl-D-glucosaminyldiphospho-ditrans,octacis-undecaprenol + UMP(2-) in the intracellular. UDP-N-acetyl-D-glucosamine:undecaprenyl-phosphate N-acetyl-D-glucosamine phosphotransferase (EC 2.7.8.33), encoded by MetaCyc_GJVX_640_MONOMER.
- H(+) + UDP + N-acetyl-beta-D-mannosaminyl-(1->4)-N-acetyl-D-glucosaminyl undecaprenyl diphosphate ⇌ N-acetyl-D-glucosaminyldiphospho-ditrans,octacis-undecaprenol + UDP-N-acetyl-alpha-D-mannosamine in the intracellular. UDP-N-acetyl-D-mannosamine:N-acetyl-beta-D-glucosaminyldiphosphoundecaprenol beta-1,4-N-acetylmannosaminyltransferase (EC 2.4.1.187), encoded by MetaCyc_GJVX_404_MONOMER.
- H(+) + a peptidoglycan tetramer with L,D cross-links (L-lys-D-Asn-L-Lys) + 4 D-alanine zwitterion + Undecaprenyl diphosphate ⇌ 2 a peptidoglycan dimer (tetrapeptide) + 3 H2O in the intracellular. MNXR62356_i (EC 3.4.16.-), encoded by MetaCyc_GJVX_1569_MONOMER.
- H(+) + a peptidoglycan dimer (E. faeciums) + Undecaprenyl diphosphate ⇌ 2 N-acetylmuramoyl-L-alanyl-D-isoglutaminyl-N-(β-D-asparaginyl)-L-lysyl-D-alanyl-D-alanine-diphosphoundecaprenyl-N-acetylglucosamine in the intracellular. MNXR62357_i (EC 2.4.1.129), no gene assigned.
- H(+) + a peptidoglycan dimer (meso-diaminopimelate containing) + Undecaprenyl diphosphate ⇌ 2 N-acetylmuramoyl-L-alanyl-D-glutamyl-meso-2,6-diaminopimelyl-D-alanyl-D-alanine-diphosphoundecaprenyl-N-acetylglucosamine in the intracellular. MNXR63920_i (EC 2.4.1.129), no gene assigned.
- a peptidoglycan dimer (meso-diaminopimelate containing) + 2 H2O ⇌ a peptidoglycan with D,D cross-links (meso-diaminopimelate containing) + 2 D-alanine zwitterion + Undecaprenyl diphosphate in the intracellular. MNXR62348_i (EC 3.4.16.4), encoded by MetaCyc_GJVX_210_MONOMER.
- 4 H2O + 2 a peptidoglycan dimer (mycobacteria) ⇌ H(+) + a peptidoglycan with D,D cross-links (mycobacteria) + 4 D-alanine zwitterion + ω, mono-trans,octa-cis-decaprenyl diphosphate in the intracellular. MNXR21182_i, no gene assigned.
- H(+) + ω, mono-trans,octa-cis-decaprenyl diphosphate + a peptidoglycan dimer (mycobacteria) ⇌ 2 N-acetylglucosamine--N-acetylmuramyl-(pentapeptide) pyrophosphoryl-decaprenol in the intracellular. MNXR21372_i (EC 2.4.1.-), no gene assigned.
- 4 H2O + 2 a peptidoglycan dimer (mycobacteria) ⇌ H(+) + a peptidoglycan with L,D cross-links (mycobacteria) + 4 D-alanine zwitterion + ω, mono-trans,octa-cis-decaprenyl diphosphate in the intracellular. MNXR21181_i, no gene assigned.
- H2O + D-alanyl-D-alanine ⇌ 2 D-alanine zwitterion in the intracellular. D-Ala-D-Ala dipeptidase (EC 3.4.13.22, 3.4.17.14), encoded by MetaCyc_GJVX_813_MONOMER.
- D-alanine zwitterion + UDP-N-acetylmuramoyl-L-alanyl-D-glutamyl-meso-2,6-diaminoheptanedioate-D-alanine(4-) ⇌ UDP-N-acetylmuramoyl-L-alanyl-D-glutamyl-6-carboxy-L-lysyl-D-alanyl-D-alanine + H2O in the intracellular. UDP-N-acetylmuramoyl-L-alanyl-D-glutamyl-6-carboxy-L-lysyl-D-alanyl-D-alanine carboxypeptidase (EC 3.4.17.8), encoded by MetaCyc_GJVX_210_MONOMER.
- H(+) + a peptidoglycan with D,D cross-link (E. faecium) + 4 D-alanine zwitterion + Undecaprenyl diphosphate ⇌ 2 a peptidoglycan dimer (E. faeciums) + 3 H2O in the intracellular. MNXR62358_i (EC 3.4.16.4), encoded by MetaCyc_GJVX_210_MONOMER.
- H(+) + a peptidoglycan with D,D cross-link (S. aureus) + 4 D-alanine zwitterion + Undecaprenyl diphosphate ⇌ 2 a peptidoglycan dimer (S. aureus) + 3 H2O in the intracellular. MNXR62278_i (EC 3.4.16.4), encoded by MetaCyc_GJVX_210_MONOMER.
- D-alanine zwitterion + UDP-N-acetylmuramoyl-L-alanyl-γ-D-glutamyl-L-lysyl-D-alanine ⇌ UDP-N-acetylmuramoyl-L-alanyl-gamma-D-glutamyl-L-lysyl-D-alanyl-D-alanine(3-) + H2O in the intracellular. MNXR35070_i (EC 3.4.17.14), encoded by MetaCyc_GJVX_210_MONOMER.
- H(+) + UDP-N-acetylmuramoyl-L-alanyl-gamma-D-glutamyl-L-lysyl-D-alanyl-D-alanine(3-) + ADP + phosphate ⇌ ATP + D-alanyl-D-alanine + UDP-N-acetylmuramoyl-L-alanyl-D-gamma-glutamyl-L-lysine(3-) in the intracellular. MNXR26369_i (EC 6.3.2.10), encoded by MetaCyc_GJVX_351_MONOMER.
- D-alanine zwitterion + a N-acetylglucosamine--N-acetylmuramyl-(tetrapeptide) pyrophosphoryl-undecaprenol ⇌ a lipid II + H2O in the intracellular. MNXR19851_i (EC 3.4.16.4), encoded by MetaCyc_GJVX_210_MONOMER.
- isocitrate(3-) ⇌ citrate in the intracellular. citrate hydroxymutase (EC 4.2.1.3), encoded by acnA [LRC_05940].
- a tRNA pseudouridine32 ⇌ a tRNA uridine32 in the intracellular. MNXR9193_i (EC 5.4.99.28), encoded by MetaCyc_GJVX_240_MONOMER or MetaCyc_GJVX_323_MONOMER or MetaCyc_GJVX_821_MONOMER or MetaCyc_GJVX_972_MONOMER.
- a 23S rRNA pseudouridine2457 ⇌ a 23S rRNA uridine2457 in the intracellular. MNXR9197_i (EC 5.4.99.20), encoded by MetaCyc_GJVX_240_MONOMER or MetaCyc_GJVX_821_MONOMER or MetaCyc_GJVX_972_MONOMER.
- a pseudouridine2605 in 23S rRNA ⇌ a 23S rRNA uridine2605 in the intracellular. MNXR9199_i (EC 5.4.99.22), encoded by MetaCyc_GJVX_240_MONOMER or MetaCyc_GJVX_821_MONOMER or MetaCyc_GJVX_972_MONOMER.
- a 23S rRNA pseudouridine955/2504/2580 ⇌ a 23S rRNA uridine955/2504/2580 in the intracellular. MNXR21745_i (EC 5.4.99.24), encoded by MetaCyc_GJVX_240_MONOMER or MetaCyc_GJVX_821_MONOMER or MetaCyc_GJVX_972_MONOMER.
- a 23S rRNA pseudouridine2604 ⇌ a uridine2604 in 23S rRNA in the intracellular. MNXR9198_i (EC 5.4.99.21), encoded by MetaCyc_GJVX_240_MONOMER or MetaCyc_GJVX_821_MONOMER or MetaCyc_GJVX_972_MONOMER.
- a 23S rRNA pseudouridine1911/1915/1917 ⇌ a 23S rRNA uridine1911/1915/1917 in the intracellular. MNXR21744_i (EC 5.4.99.23), encoded by MetaCyc_GJVX_240_MONOMER or MetaCyc_GJVX_821_MONOMER or MetaCyc_GJVX_972_MONOMER.
- a 3'-terminal unsaturated sugar + a 5'-phosphopolynucleotide ⇌ a DNA containing abasic site in the intracellular. MNXR20028_i (EC 4.2.99.18), encoded by MetaCyc_GJVX_961_MONOMER.
- alpha-maltose ⇌ starch + H2O in the intracellular. MNXR19727_i (EC 3.2.1.1, 3.2.1.133), encoded by MetaCyc_GJVX_1939_MONOMER or MetaCyc_GJVX_1944_MONOMER.
- starch + H2O ⇌ a large-branched glucan in the intracellular. MNXR22478_i (EC 3.2.1.1), encoded by MetaCyc_GJVX_489_MONOMER or MetaCyc_GJVX_1600_MONOMER.
- H2O + pullulans ⇌ panose in the intracellular. MNXR19728_i (EC 3.2.1.1, 3.2.1.133, 3.2.1.135, 3.2.1.54), encoded by MetaCyc_GJVX_1939_MONOMER or MetaCyc_GJVX_1944_MONOMER.
- H(+) + ADP + beta-D-fructofuranose 6-phosphate(2-) ⇌ keto-D-fructose + ATP in the intracellular. MNXR37417_i (EC 2.7.1.4), encoded by MetaCyc_GJVX_173_MONOMER.
- H2O + an N-acetyl-D-galactosalaminyl-[glycoprotein] ⇌ Polysaccharide + N-acetyl-beta-D-galactosamine in the intracellular. MNXR62415_i (EC 3.2.1.52), encoded by MetaCyc_GJVX_168_MONOMER.
- H2O + 1D-myo-inositol (2) monophosphate ⇌ myo-inositol + phosphate in the intracellular. MNXR63326_i, no gene assigned.
- myo-inositol + phosphate ⇌ 1D-myo-inositol (5)-monophosphate + H2O in the intracellular. MNXR62244_i (EC 3.1.3.25), encoded by MetaCyc_GJVX_1319_MONOMER.
- H2O + 1D-myo-inositol 6-phosphate(2-) ⇌ myo-inositol + phosphate in the intracellular. MNXR58022_i (EC 3.1.3.25), encoded by MetaCyc_GJVX_1319_MONOMER.
- H2O + myo-inositol monophosphate ⇌ myo-inositol + phosphate in the intracellular. MNXR37344_i (EC 3.1.3.25), encoded by MetaCyc_GJVX_1319_MONOMER.
- ADP + single-stranded DNA + phosphate ⇌ a supercoiled duplex DNA + ATP in the intracellular. MNXR63871_i, encoded by MetaCyc_GJVX_15_MONOMER or MetaCyc_GJVX_459_MONOMER or MetaCyc_GJVX_535_MONOMER or MetaCyc_GJVX_1239_MONOMER or MetaCyc_GJVX_1261_MONOMER or MetaCyc_GJVX_1897_MONOMER.
- (S)-4,5-dihydroxypentane-2,3-dione ⇌ (2S,4S)-2-methyl-2,4-dihydroxydihydrofuran-3-one in the intracellular. MNXR20792_i, no gene assigned.
- H2O + (2S,4S)-2-methyl-2,4-dihydroxydihydrofuran-3-one ⇌ (2S,4S)-2-methyl-2,3,3,4-tetrahydroxytetrahydrofuran in the intracellular. MNXR20794_i, no gene assigned.
- an N-acetyl-β-D-hexosaminide + H2O ⇌ an N-acetyl-β-D-hexosamine + A in the intracellular. MNXR61712_i (EC 3.2.1.52), encoded by MetaCyc_GJVX_168_MONOMER.
- double-stranded DNA ⇌ a 5'-phosphooligonucleotide in the intracellular. MNXR63859_i (EC 3.1.11.5), encoded by MetaCyc_GJVX_1326_MONOMER.
- double-stranded DNA ⇌ a 5' phosphodinucleotide + a 5'-phosphooligonucleotide in the intracellular. MNXR61645_i (EC 3.1.21.1), encoded by MetaCyc_GJVX_1076_MONOMER or MetaCyc_GJVX_1082_MONOMER.
- (S)-4,5-dihydroxypentane-2,3-dione ⇌ (2R,4S)-2-methyl-2,4-dihydroxydihydrofuran-3-one in the intracellular. MNXR62124_i, no gene assigned.
- H2O + (2R,4S)-2-methyl-2,4-dihydroxydihydrofuran-3-one ⇌ (2R,4S)-2-methyltetrahydrofuran-2,3,3,4-tetrol in the intracellular. MNXR62125_i, no gene assigned.
- CoA + O-succinyl-L-homoserinate(1-) ⇌ L-homoserine zwitterion + succinyl-CoA in the intracellular. MNXR61980_i (EC 2.3.1.46), encoded by MetaCyc_GJVX_27_MONOMER or MetaCyc_GJVX_588_MONOMER.
- (6R)-5,10-methenyltetrahydrofolate + ADP + phosphate ⇌ (6S)-5-formyltetrahydrofolate(2-) + ATP in the intracellular. MNXR2316_i (EC 6.3.3.2), encoded by MetaCyc_GJVX_1289_MONOMER.
- H(+) + D-hexose 6-phosphate + ADP ⇌ D-hexose + ATP in the intracellular. ATP:D-hexose 6-phosphotransferase (EC 2.7.1.1), encoded by MetaCyc_GJVX_1286_MONOMER.
- H(+) + ADP + a protein-L-tyrosine phosphate ⇌ ATP + a [protein]-L-tyrosine in the intracellular. MNXR19561_i (EC 2.7.10.1, 2.7.10.2), encoded by MetaCyc_GJVX_89_MONOMER.
- H2O + a protein-L-tyrosine phosphate ⇌ a [protein]-L-tyrosine + phosphate in the intracellular. MNXR20666_i (EC 3.1.3.48), encoded by MetaCyc_GJVX_90_MONOMER or MetaCyc_GJVX_1711_MONOMER or MetaCyc_GJVX_1764_MONOMER.
- beta-D-galactose ⇌ alpha-D-galactose in the intracellular. MNXR8754_i (EC 5.1.3.3, 5.1.3.-), encoded by MetaCyc_GJVX_1007_MONOMER or MetaCyc_GJVX_1820_MONOMER.
- H(+) + alpha-D-galactose 1-phosphate(2-) + ADP ⇌ ATP + alpha-D-galactose in the intracellular. MNXR20373_i (EC 2.7.1.6), encoded by MetaCyc_GJVX_803_MONOMER.
- CMP + H2O ⇌ cytidine + phosphate in the intracellular. RXN-14026, no gene assigned.
- H(+) + AMP + Thiamine diphosphate ⇌ ATP + thiamine(1+) in the intracellular. MNXR57101_i (EC 2.7.6.2), encoded by MetaCyc_GJVX_1265_MONOMER.
- 5S rRNA precursor + 2 H2O ⇌ a mature 5S-rRNA + 2 oligonucleotide in the intracellular. MNXR61658_i (EC 3.1.26.8), encoded by MetaCyc_GJVX_479_MONOMER.
- a DNA segment ⇌ a DNA segment in reverse orientation in the intracellular. MNXR24194_i (EC 5.99.1.-), encoded by MetaCyc_GJVX_547_MONOMER or MetaCyc_GJVX_548_MONOMER or MetaCyc_GJVX_838_MONOMER or MetaCyc_GJVX_1247_MONOMER.
- H(+) + N-acetyl-D-glucosamine 6-phosphate + ADP ⇌ N-acetyl-beta-D-glucosamine + ATP in the intracellular. MNXR20567_i (EC 2.7.1.59), encoded by MetaCyc_GJVX_1286_MONOMER.
- N-acetyl-beta-D-glucosamine + 1,6-anhydro-N-acetyl-beta-muramate ⇌ N-acetyl-β-D-glucosamine(anhydrous)-N-acetylmuramate + H2O in the intracellular. MNXR63890_i (EC 3.2.1.52), encoded by MetaCyc_GJVX_168_MONOMER.
- GlcNAc-1,6-anhMurNAc-L-Ala-γ-D-Glu-DAP-D-Ala + H2O ⇌ N-acetyl-β-D-glucosamine(anhydrous)-N-acetylmuramate + L-alanyl-gamma-D-glutamyl-meso-diaminopimelate-D-alanine in the intracellular. MNXR24228_i (EC 3.5.1.28), encoded by MetaCyc_GJVX_903_MONOMER or MetaCyc_GJVX_2049_MONOMER.
- H(+) + guanosine 3',5'-bis(diphosphate) + AMP ⇌ ATP + GDP(2-) in the intracellular. MNXR55552_i (EC 2.7.6.5), encoded by MetaCyc_GJVX_1218_MONOMER.
- H2O + dGDP + an oxidized NrdH glutaredoxin-like protein ⇌ GDP(2-) + a reduced NrdH glutaredoxin-like protein in the intracellular. MNXR63988_i (EC 1.17.4.-), no gene assigned.
- CDP + an oxidized NrdH glutaredoxin-like protein ⇌ H2O + dCDP + a reduced NrdH glutaredoxin-like protein in the intracellular. MNXR62119_i (EC 1.17.4.-), no gene assigned.
- UDP + a reduced NrdH glutaredoxin-like protein ⇌ H2O + dUDP + an oxidized NrdH glutaredoxin-like protein in the intracellular. MNXR63986_i (EC 1.17.4.-), no gene assigned.
- H2O + dADP + an oxidized NrdH glutaredoxin-like protein ⇌ ADP + a reduced NrdH glutaredoxin-like protein in the intracellular. MNXR63987_i (EC 1.17.4.-), no gene assigned.
- ATP + double-stranded DNA ⇌ a negatively supercoiled DNA + ADP + phosphate in the intracellular. MNXR61838_i (EC 5.99.1.3), encoded by MetaCyc_GJVX_6_MONOMER or MetaCyc_GJVX_7_MONOMER.
- a negatively supercoiled DNA ⇌ a relaxed DNA in the intracellular. MNXR20040_i (EC 5.99.1.2), encoded by MetaCyc_GJVX_329_MONOMER or MetaCyc_GJVX_1003_MONOMER or MetaCyc_GJVX_1004_MONOMER or MetaCyc_GJVX_1014_MONOMER.
- a prenyl-P-P-GlcNAc-ManNAc-P-Gro-(P-Gro)m-(Glc)n + UDP ⇌ a prenyl-P-P-GlcNAc-ManNAc-P-Gro-(P-Gro)n + UDP-D-glucose(2-) in the intracellular. MNXR64194_i (EC 2.4.1.52), no gene assigned.
- a prenyl-P-P-GlcNAc-ManNAc-P-Gro-(P-Gro)n + CDP-glycerol(2-) ⇌ a prenyl-P-P-GlcNAc-ManNAc-P-Gro-(P-Gro)n + CMP in the intracellular. MNXR24798_i (EC 2.7.8.12), no gene assigned.
- a glucosylated glycogenin + UDP ⇌ a glucosylated glycogenin + UDP-D-glucose(2-) in the intracellular. MNXR63367_i (EC 2.4.1.11), encoded by MetaCyc_GJVX_1602_MONOMER.
- H(+) + 6-O-(1-glycerylphosphonato)-N-acetyl-beta-D-mannosaminyl-(1->4)-N-acetyl-beta-D-glucosaminyl undecaprenyl diphosphate + CMP ⇌ N-acetyl-beta-D-mannosaminyl-(1->4)-N-acetyl-D-glucosaminyl undecaprenyl diphosphate + CDP-glycerol(2-) in the intracellular. MNXR64193_i (EC 2.7.8.-), no gene assigned.
- H2O + bleomycin ⇌ a deamido-bleomycin in the intracellular. MNXR61793_i (EC 3.4.22.40), encoded by MetaCyc_GJVX_419_MONOMER.
- a cis-Δ3-decenoyl-[acp] ⇌ a trans-Δ2-decenoyl-[acp] in the intracellular. MNXR20037_i (EC 5.3.3.14), no gene assigned.
- H2O + 7H-purine ⇌ 2 H(+) + 8-hydroxypurine in the intracellular. MNXR23438_i, no gene assigned.
- H2O + 8-hydroxypurine ⇌ 6,8-dihydroxypurine in the intracellular. MNXR23439_i, no gene assigned.
- H2O + hypoxanthine ⇌ 6,8-dihydroxypurine in the intracellular. MNXR23436_i, no gene assigned.
- H2O + 6,8-dihydroxypurine ⇌ 4 H(+) + urate in the intracellular. MNXR63612_i, no gene assigned.
- H2O + N-substituted aminoacyl-tRNA ⇌ an N-substituted amino acid + polynucleotide in the intracellular. MNXR61873_i (EC 3.1.1.29), encoded by MetaCyc_GJVX_363_MONOMER.
- polynucleotide ⇌ tRNA containing 5,6-dihydrouridine in the intracellular. MNXR63853_i, encoded by MetaCyc_GJVX_376_MONOMER.
- beta-lactam + H2O ⇌ a substituted β-amino acid in the intracellular. beta-Lactamhydrolase (EC 3.5.2.6), encoded by MetaCyc_GJVX_1424_MONOMER.
- an insertion sequence element IS30 ⇌ an insertion sequence IS30 with integrated transposon in the intracellular. MNXR24206_i (EC 2.7.7.-), encoded by MetaCyc_GJVX_52_MONOMER or MetaCyc_GJVX_110_MONOMER or MetaCyc_GJVX_124_MONOMER or MetaCyc_GJVX_204_MONOMER or MetaCyc_GJVX_284_MONOMER or MetaCyc_GJVX_464_MONOMER or MetaCyc_GJVX_465_MONOMER or MetaCyc_GJVX_471_MONOMER or MetaCyc_GJVX_496_MONOMER or MetaCyc_GJVX_534_MONOMER or MetaCyc_GJVX_608_MONOMER or MetaCyc_GJVX_609_MONOMER or MetaCyc_GJVX_755_MONOMER or MetaCyc_GJVX_852_MONOMER or MetaCyc_GJVX_856_MONOMER or MetaCyc_GJVX_876_MONOMER or MetaCyc_GJVX_907_MONOMER or MetaCyc_GJVX_937_MONOMER or MetaCyc_GJVX_938_MONOMER or MetaCyc_GJVX_1063_MONOMER or MetaCyc_GJVX_1064_MONOMER or MetaCyc_GJVX_1079_MONOMER or MetaCyc_GJVX_1087_MONOMER or MetaCyc_GJVX_1088_MONOMER or MetaCyc_GJVX_1195_MONOMER or MetaCyc_GJVX_1279_MONOMER or MetaCyc_GJVX_1391_MONOMER or MetaCyc_GJVX_1392_MONOMER or MetaCyc_GJVX_1393_MONOMER or MetaCyc_GJVX_1399_MONOMER or MetaCyc_GJVX_1400_MONOMER or MetaCyc_GJVX_1435_MONOMER or MetaCyc_GJVX_1436_MONOMER or MetaCyc_GJVX_1438_MONOMER or MetaCyc_GJVX_1538_MONOMER or MetaCyc_GJVX_1539_MONOMER or MetaCyc_GJVX_1575_MONOMER or MetaCyc_GJVX_1609_MONOMER or MetaCyc_GJVX_1610_MONOMER or MetaCyc_GJVX_1623_MONOMER or MetaCyc_GJVX_1625_MONOMER or MetaCyc_GJVX_1627_MONOMER or MetaCyc_GJVX_1628_MONOMER or MetaCyc_GJVX_1739_MONOMER or MetaCyc_GJVX_1740_MONOMER or MetaCyc_GJVX_1771_MONOMER or MetaCyc_GJVX_2024_MONOMER or MetaCyc_GJVX_2025_MONOMER or MetaCyc_GJVX_2050_MONOMER.
- an epoxyqueuosine34 in tRNA ⇌ queuosine at position 34 of a tRNA in the intracellular. MNXR49556_i, no gene assigned.
- an AP(apurinic or apyrimidinic) site created by glycosylic bond cleavage ⇌ a damaged DNA (purine or pyrimidine) in the intracellular. MNXR24139_i (EC 3.2.2.23), encoded by MetaCyc_GJVX_1138_MONOMER.
- a tRNA pseudouridine55 ⇌ a tRNA uridine55 in the intracellular. MNXR9190_i (EC 5.4.99.25), encoded by MetaCyc_GJVX_323_MONOMER.
- H2O + methyl β-D-glucoside 6-phosphate ⇌ methanol + beta-D-glucose 6-phosphate(2-) in the intracellular. MNXR63976_i (EC 3.2.1.86), encoded by MetaCyc_GJVX_225_MONOMER or MetaCyc_GJVX_2031_MONOMER or MetaCyc_GJVX_2036_MONOMER.
- beta-D-fructofuranose + beta-D-glucose 6-phosphate(2-) ⇌ sucrose 6(F)-phosphate(2-) + H2O in the intracellular. MNXR19759_i (EC 3.2.1.26), encoded by MetaCyc_GJVX_1948_MONOMER.
- H2O + 6-phosphonato-beta-D-glucosyl-(1->4)-D-glucose(2-) ⇌ beta-D-glucose + beta-D-glucose 6-phosphate(2-) in the intracellular. MNXR61839_i (EC 3.2.1.86), encoded by MetaCyc_GJVX_225_MONOMER or MetaCyc_GJVX_2031_MONOMER or MetaCyc_GJVX_2036_MONOMER.
- beta-D-glucose + a 1,4-β-D-glucan ⇌ a 1,4-β-D-glucan in the intracellular. MNXR19791_i (EC 3.2.1.74), encoded by MetaCyc_GJVX_231_MONOMER.
- H2O + neolinustatin ⇌ beta-D-glucose + lotaustralin in the intracellular. MNXR63104_i (EC 3.2.1.21), encoded by MetaCyc_GJVX_231_MONOMER.
- H2O + cis-beta-D-glucosyl-2-hydroxycinnamate ⇌ beta-D-glucose + cis-2-coumarate in the intracellular. MNXR23025_i (EC 3.2.1.21), encoded by MetaCyc_GJVX_231_MONOMER.
- 2 beta-D-glucose ⇌ beta-cellobiose + H2O in the intracellular. cellobiose glucohydrolase (EC 3.2.1.108, 3.2.1.21, 3.2.1.74), encoded by MetaCyc_GJVX_231_MONOMER.
- H2O + (R)-4-hydroxymandelonitrile beta-D-glucoside ⇌ beta-D-glucose + hydrogen cyanide + 4-hydroxybenzaldehyde in the intracellular. MNXR63102_i (EC 3.2.1.21), encoded by MetaCyc_GJVX_231_MONOMER.
- H2O + linustatin ⇌ beta-D-glucose + linamarin in the intracellular. MNXR63103_i (EC 3.2.1.21), encoded by MetaCyc_GJVX_231_MONOMER.
- beta-D-glucose + a non glucosylated glucose acceptor ⇌ beta-D-glucoside + H2O in the intracellular. MNXR49061_i (EC 3.2.1.21), encoded by MetaCyc_GJVX_231_MONOMER.
- a tRNA pseudouridine65 ⇌ a tRNA uridine65 in the intracellular. MNXR9191_i (EC 5.4.99.26), encoded by MetaCyc_GJVX_323_MONOMER.
- a tRNA pseudouridine13 ⇌ a tRNA uridine13 in the intracellular. MNXR9192_i (EC 5.4.99.27), encoded by MetaCyc_GJVX_323_MONOMER.
- AMP + RNase II substrate with no poly-A tail ⇌ RNase II poly-A substrate mRNA in the intracellular. MNXR24324_i (EC 3.1.13.1), encoded by MetaCyc_GJVX_1109_MONOMER.
- H(+) + phenol + sulfate ⇌ aryl sulfate + H2O in the intracellular. aryl-sulfate sulfohydrolase (EC 3.1.6.1), encoded by MetaCyc_GJVX_736_MONOMER or MetaCyc_GJVX_1565_MONOMER.
- a tRNA pseudouridine38-40 ⇌ a tRNA uridine38-40 in the intracellular. MNXR48354_i (EC 5.4.99.12), encoded by MetaCyc_GJVX_323_MONOMER or MetaCyc_GJVX_1053_MONOMER.
- peptidylproline (ω = 180) ⇌ peptidylproline (ω = 0) in the intracellular. MNXR49336_i (EC 5.2.1.8), encoded by MetaCyc_GJVX_1155_MONOMER or MetaCyc_GJVX_1524_MONOMER.
- S-methyl-5-thio-D-ribulose 1-phosphate(2-) ⇌ 1-methylthio-xylulose 5-phosphate: C6H11O7PS in the intracellular. RXN-14006, no gene assigned.
- crotonoyl-CoA(4-) + a reduced electron-transfer flavoprotein ⇌ an oxidized electron-transfer flavoprotein + butanoyl-CoA in the intracellular. MNXR20180_i (EC 1.3.8.1), no gene assigned.
- acetoacetate + butanoyl-CoA ⇌ butyrate + acetoacetyl-CoA in the intracellular. MNXR61623_i (EC 2.8.3.9), no gene assigned.
- a 16S rRNA pseudouridine516 ⇌ a 16S rRNA uridine516 in the intracellular. MNXR9196_i (EC 5.4.99.19), encoded by MetaCyc_GJVX_1494_MONOMER.
- glycine + L-tyrosine zwitterion + L-aspartate(1-) + L-lysinium(1+) + L-threonine zwitterion + L-isoleucine zwitterion + L-leucine zwitterion + L-valine zwitterion + L-argininium(1+) + L-asparagine zwitterion + glutamate(1-) + L-glutamine zwitterion + L-proline + L-histidine zwitterion + L-alanine zwitterion + L-serine + L-cysteine zwitterion + L-methionine zwitterion + L-phenylalanine + L-tryptophan zwitterion + AMP + GMP(3-) + CMP + UMP(2-) + dAMP + dGMP(2-) + dCMP(2-) + dTMP + glycogen + ATP → ADP + phosphate + biomass in the biomass. BIOMASS_REACTION, no gene assigned.
- a 2-deoxy-D-ribosyl-base + nucleobase ⇌ a 2-deoxy-D-ribosyl-base + nucleobase in the intracellular. MNXR62052_i (EC 2.4.2.6), encoded by MetaCyc_GJVX_57_MONOMER or MetaCyc_GJVX_1900_MONOMER.
- H2O + a phosphoprotein ⇌ protein polypeptide chain + phosphate in the intracellular. Phosphoprotein phosphohydrolase (EC 3.1.3.16), encoded by MetaCyc_GJVX_1270_MONOMER.
- ATP + protein polypeptide chain ⇌ a phosphoprotein + ADP in the intracellular. ATP:protein phosphotransferase (EC 2.7.1.13, 2.7.11.1, 2.7.11.10, 2.7.11.11, 2.7.11.12, 2.7.11.13, 2.7.11.17, 2.7.11.21, 2.7.11.22, 2.7.11.24, 2.7.11.25, 2.7.11.30, 2.7.11.8, 2.7.11.9, 2.7.12.1, 2.7.12.2), encoded by MetaCyc_GJVX_656_MONOMER or MetaCyc_GJVX_1269_MONOMER.
- polypeptide ⇌ 2 polypeptide in the intracellular. MNXR19827_i (EC 3.4.11.-, 3.4.11.2, 3.4.21.-), encoded by MetaCyc_GJVX_1176_MONOMER.
- H2O + long chain polyphosphate ⇌ long chain polyphosphate + phosphate in the intracellular. MNXR20341_i (EC 3.6.1.11), encoded by MetaCyc_GJVX_463_MONOMER or MetaCyc_GJVX_1386_MONOMER or MetaCyc_GJVX_1388_MONOMER.
- ATP + long chain polyphosphate ⇌ long chain polyphosphate + ADP in the intracellular. MNXR20651_i (EC 2.7.4.1), encoded by MetaCyc_GJVX_1387_MONOMER.